Brassinosteroid biosynthesis in Shewanella baltica (strain OS195)
Subsystem of Path2Models BMID000000140856, a genome-scale metabolic model of Shewanella baltica (strain OS195). It holds 1 reaction and 1 gene.
The model assigns no subsystems; reactions are grouped by the KEGG pathway of their KEGG reaction, so a group may be only a fragment of its pathway. Arrows are two-way because the pipeline did not curate directions.

- H(+) + NADH(2-) + campest-4-en-3-one <-> campest-4-en-3beta-ol + NAD(+) in the intracellular. 3-beta-hydroxysteroid dehydrogenase (EC 1.1.1.-, 1.1.1.145), encoded by MetaCyc_GH6B_1623_MONOMER.